SRR9275180.asm1 (Gibbons-Lab/2021_microbiome_course_data): Cofactor and Prosthetic Group Biosynthesis
Organism: an organism or community that the file does not name
104 reactions and 70 genes.
The model file names no subsystems; reactions are grouped by the subsystem or pathway that their identifiers have in BiGG, VMH, KEGG or MetaCyc, so a group may be only a fragment of its pathway.

1. 4-amino-4-deoxychorismate synthase, EC 2.6.1.85
   Chorismate + L-Glutamine -> 4-amino-4-deoxychorismate + L-Glutamate  (cytosol)
   Genes: k141_40_9 or k141_41_35 or (k141_40_9 and k141_41_35)

2. 4-aminobenzoate synthase, EC 4.1.3.38
   4-amino-4-deoxychorismate -> 4-Aminobenzoate + H+ + Pyruvate  (cytosol)
   Genes: k141_41_35

3. Dihydropteroate synthase, EC 2.5.1.15
   4-Aminobenzoate + 6-hydroxymethyl-dihydropterin pyrophosphate -> Dihydropteroate + Diphosphate  (cytosol)
   Genes: k141_10_13

4. Dihydrofolate synthase, EC 6.3.2.12, 6.3.2.17
   ATP + Dihydropteroate + L-Glutamate -> ADP + 7,8-Dihydrofolate + H+ + Phosphate  (cytosol)
   Genes: k141_54_75

5. Dihydrofolate reductase, EC 1.5.1.3
   7,8-Dihydrofolate + H+ + NADPH <-> NADP+ + 5,6,7,8-Tetrahydrofolate  (cytosol)
   Genes: k141_10_13 or k141_44_17 or k141_44_18

6. 1-deoxy-D-xylulose 5-phosphate synthase, EC 2.2.1.7
   Glyceraldehyde 3-phosphate + H+ + Pyruvate -> CO2 + 1-deoxy-D-xylulose 5-phosphate  (cytosol)
   Genes: k141_25_49

7. 1-deoxy-D-xylulose reductoisomerase, EC 1.1.1.267
   1-deoxy-D-xylulose 5-phosphate + H+ + NADPH -> 2-C-methyl-D-erythritol 4-phosphate + NADP+  (cytosol)
   Genes: k141_16_34

8. 2-C-methyl-D-erythritol 4-phosphate cytidylyltransferase, EC 2.7.7.60
   2-C-methyl-D-erythritol 4-phosphate + CTP + H+ -> 4-(cytidine 5'-diphospho)-2-C-methyl-D-erythritol + Diphosphate  (cytosol)
   Genes: k141_0_70

9. 4-(cytidine 5'-diphospho)-2-C-methyl-D-erythritol kinase, EC 2.7.1.148
   4-(cytidine 5'-diphospho)-2-C-methyl-D-erythritol + ATP -> 2-phospho-4-(cytidine 5'-diphospho)-2-C-methyl-D-erythritol + ADP + H+  (cytosol)
   Genes: k141_51_40

10. 2-C-methyl-D-erythritol 2,4-cyclodiphosphate synthase, EC 4.6.1.12
   2-phospho-4-(cytidine 5'-diphospho)-2-C-methyl-D-erythritol -> 2-C-methyl-D-erythritol 2,4-cyclodiphosphate + CMP  (cytosol)
   Genes: k141_76_42

11. 2C-methyl-D-erythritol 2,4 cyclodiphosphate dehydratase
   2-C-methyl-D-erythritol 2,4-cyclodiphosphate + NADH -> 1-hydroxy-2-methyl-2-(E)-butenyl 4-diphosphate + H2O + NAD+  (cytosol)
   Genes: k141_16_33

12. 1-hydroxy-2-methyl-2-(E)-butenyl 4-diphosphate reductase (dmpp), EC 1.17.1.2
   1-hydroxy-2-methyl-2-(E)-butenyl 4-diphosphate + H+ + NADH -> Dimethylallyl diphosphate + H2O + NAD+  (cytosol)
   Genes: k141_54_67 or k141_76_47

13. Dimethylallyltranstransferase, EC 2.5.1.1
   Dimethylallyl diphosphate + Isopentenyl diphosphate -> Geranyl diphosphate + Diphosphate  (cytosol)
   Genes: k141_78_2

14. Geranyltranstransferase, EC 2.5.1.10
   Geranyl diphosphate + Isopentenyl diphosphate -> Farnesyl diphosphate + Diphosphate  (cytosol)
   Genes: k141_16_30 or k141_78_2

15. Octaprenyl pyrophosphate synthase, EC 2.5.1.90
   Farnesyl diphosphate + 5 Isopentenyl diphosphate -> All-trans-Octaprenyl diphosphate + 5 Diphosphate  (cytosol)
   Genes: k141_78_2

16. 1,4-dihydroxy-2-naphthoate octaprenyltransferase
   1,4-Dihydroxy-2-naphthoate + All-trans-Octaprenyl diphosphate -> 2-Demethylmenaquinone 8 + CO2 + H+ + Diphosphate  (cytosol)
   Genes: k141_44_6

17. S-adenosylmethione:2-demethylmenaquinone methyltransferase
   2-Demethylmenaquinone 8 + S-Adenosyl-L-methionine -> S-Adenosyl-L-homocysteine + H+ + Menaquinone 8  (cytosol)

18. L-aspartate oxidase
   L-Aspartate + Menaquinone 8 -> H+ + Iminoaspartate + Menaquinol 8  (cytosol)
   Genes: k141_54_52

19. Quinolinate synthase, EC 2.5.1.72
   Dihydroxyacetone phosphate + Iminoaspartate -> 2 H2O + Phosphate + Quinolinate  (cytosol)
   Genes: k141_54_53

20. Nicotinate-nucleotide diphosphorylase (carboxylating), EC 2.4.2.19
   2 H+ + 5-Phospho-alpha-D-ribose 1-diphosphate + Quinolinate -> CO2 + Nicotinate D-ribonucleotide + Diphosphate  (cytosol)
   Genes: k141_54_51

21. 1,4-dihydroxy-2-naphthoate octaprenyltransferase, EC 2.5.1.74
   1,4-Dihydroxy-2-naphthoate + H+ + All-trans-Octaprenyl diphosphate -> 2-Demethylmenaquinol 8 + CO2 + Diphosphate  (cytosol)
   Genes: k141_44_6

22. Hydroxybenzoate octaprenyltransferase, EC 2.5.1.39
   4-Hydroxybenzoate + All-trans-Octaprenyl diphosphate -> 3-Octaprenyl-4-hydroxybenzoate + Diphosphate  (cytosol)

23. Octaprenyl-hydroxybenzoate decarboxylase, EC 4.1.1.98
   3-Octaprenyl-4-hydroxybenzoate + H+ -> 2-Octaprenylphenol + CO2  (cytosol)

24. 2-Octaprenylphenol hydroxylase
   2-Octaprenylphenol + 0.5 O2 -> 2-Octaprenyl-6-hydroxyphenol  (cytosol)
   Genes: k141_0_184

25. Undecaprenyl diphosphate synthase, EC 2.5.1.31
   Farnesyl diphosphate + 8 Isopentenyl diphosphate + H+ -> 8 Diphosphate + Undecaprenyl diphosphate  (cytosol)
   Genes: k141_16_30

26. 1-hydroxy-2-methyl-2-(E)-butenyl 4-diphosphate reductase (ipdp), EC 1.17.1.2
   1-hydroxy-2-methyl-2-(E)-butenyl 4-diphosphate + H+ + NADH -> H2O + Isopentenyl diphosphate + NAD+  (cytosol)
   Genes: k141_54_67 or k141_76_47

27. Thiazole phosphate synthesis
   ATP + L-Cysteine + 1-deoxy-D-xylulose 5-phosphate + L-Tyrosine -> 4-Hydroxy-benzyl alcohol + 4-Methyl-5-(2-phosphoethyl)-thiazole + L-Alanine + AMP + CO2 + H2O + H+ + Diphosphate  (cytosol)
   Genes: k141_45_32 or k141_45_33 or k141_54_50 or (k141_45_32 and k141_45_33) or (k141_45_32 and k141_54_50) or (k141_45_33 and k141_54_50) or (k141_45_32 and k141_45_33 and k141_54_50)

28. Thiamine-phosphate diphosphorylase, EC 2.5.1.3
   2-Methyl-4-amino-5-hydroxymethylpyrimidine diphosphate + 4-Methyl-5-(2-phosphoethyl)-thiazole + H+ -> Diphosphate + Thiamin monophosphate  (cytosol)
   Genes: k141_16_16 or k141_16_18

29. Thiamine-phosphate kinase, EC 2.7.4.16
   ATP + Thiamin monophosphate -> ADP + Thiamine diphosphate  (cytosol)

30. Thiamin pyrophosphatase, EC 3.6.1.-, 3.6.1.15
   H2O + Thiamine diphosphate -> H+ + Phosphate + Thiamin monophosphate  (cytosol)
   Genes: k141_0_20

31. Alanine transaminase
   L-Alanine + Pyridoxal 5'-phosphate -> Pyridoxamine 5'-phosphate + Pyruvate  (cytosol)
   Genes: k141_76_8

32. Hypothetical enyme, EC 3.1.3.74
   H2O + Pyridoxamine 5'-phosphate -> Phosphate + Pyridoxamine  (cytosol)

33. Pyridoxamine kinase, EC 2.7.1.35
   ATP + Pyridoxamine -> ADP + H+ + Pyridoxamine 5'-phosphate  (cytosol)
   Genes: k141_82_27

34. Glutamyl-tRNA synthetase, EC 6.1.1.17, 6.1.1.24
   ATP + L-Glutamate + TRNA (Glu) -> AMP + L-Glutamyl-tRNA(Glu) + Diphosphate  (cytosol)
   Genes: k141_75_5

35. Glutamyl-tRNA reductase, EC 1.2.1.70
   L-Glutamyl-tRNA(Glu) + H+ + NADPH -> L-Glutamate 1-semialdehyde + NADP+ + TRNA (Glu)  (cytosol)

36. Glutamate-1-semialdehyde aminotransferase, EC 5.4.3.8
   L-Glutamate 1-semialdehyde <-> 5-Amino-4-oxopentanoate  (cytosol)
   Genes: k141_41_4

37. Porphobilinogen synthase, EC 4.2.1.24
   2 5-Amino-4-oxopentanoate -> 2 H2O + H+ + Porphobilinogen  (cytosol)

38. Hydroxymethylbilane synthase, EC 2.5.1.61, 4.3.1.8
   H2O + 4 Porphobilinogen -> Hydroxymethylbilane + 4 Ammonium  (cytosol)

39. Uroporphyrinogen-III synthase, EC 4.2.1.75
   Hydroxymethylbilane -> H2O + Uroporphyrinogen III  (cytosol)

40. Uroporphyrinogen decarboxylase (uroporphyrinogen III), EC 4.1.1.37
   4 H+ + Uroporphyrinogen III -> 4 CO2 + Coproporphyrinogen III  (cytosol)

41. Coproporphyrinogen oxidase (O2 required), EC 1.3.3.3
   Coproporphyrinogen III + 2 H+ + O2 -> 2 CO2 + 2 H2O + Protoporphyrinogen IX  (cytosol)
   Genes: k141_18_5

42. Protoporphyrinogen oxidase (aerobic), EC 1.3.3.4
   1.5 O2 + Protoporphyrinogen IX -> 3 H2O + Protoporphyrin  (cytosol)

43. Ferrochelatase, EC 4.99.1.1
   Fe2+ + Protoporphyrin -> 2 H+ + Protoheme  (cytosol)

44. Oxygen Independent coproporphyrinogen-III oxidase, EC 1.3.98.3, 1.3.99.22
   2 S-Adenosyl-L-methionine + Coproporphyrinogen III -> 2 CO2 + 2 5'-Deoxyadenosine + 2 L-Methionine + Protoporphyrinogen IX  (cytosol)
   Genes: k141_18_5

45. 5'-deoxyadenosine nuclosidase
   5'-Deoxyadenosine + H2O -> 5'-deoxyribose + Adenine  (cytosol)
   Genes: k141_0_64

46. Pyridoxal 5-phosphate synthase, EC 4.3.3.6
   Glyceraldehyde 3-phosphate + L-Glutamine + D-Ribulose 5-phosphate <-> L-Glutamate + 3 H2O + H+ + Phosphate + Pyridoxal 5'-phosphate  (cytosol)
   Genes: k141_9_3 or (k141_9_3 and k141_9_4)

47. D-alanine transaminase
   D-Alanine + Pyridoxal 5'-phosphate -> Pyridoxamine 5'-phosphate + Pyruvate  (cytosol)
   Genes: k141_76_8

48. Pyridoxal 5-phosphate phosphatase, EC 3.1.3.74
   H2O + Pyridoxal 5'-phosphate -> Phosphate + Pyridoxal  (cytosol)

49. 4-amino-2-methyl-5-phosphomethylpyrimidine synthetase
   5-amino-1-(5-phospho-D-ribosyl)imidazole + H2O + NAD+ -> 4-Amino-2-methyl-5-phosphomethylpyrimidine + 2 Formate + 3 H+ + NADH  (cytosol)
   Genes: k141_16_16

50. Phosphomethylpyrimidine kinase, EC 2.7.4.7
   4-Amino-2-methyl-5-phosphomethylpyrimidine + ATP -> 2-Methyl-4-amino-5-hydroxymethylpyrimidine diphosphate + ADP  (cytosol)
   Genes: k141_16_18 or k141_82_27

51. 5-amino-6-(5-phosphoribosylamino)uracil reductase, EC 1.1.1.193
   5-Amino-6-(5'-phosphoribosylamino)uracil + H+ + NADPH -> 5-Amino-6-(5'-phosphoribitylamino)uracil + NADP+  (cytosol)
   Genes: k141_51_11

52. Pyrimidine phosphatase, EC 3.1.3.-, 3.1.3.104
   5-Amino-6-(5'-phosphoribitylamino)uracil + H2O -> 4-(1-D-Ribitylamino)-5-aminouracil + Phosphate  (cytosol)

53. Riboflavin synthase, EC 2.5.1.78, 2.5.1.9
   4-(1-D-Ribitylamino)-5-aminouracil + 3,4-dihydroxy-2-butanone 4-phosphate -> 6,7-Dimethyl-8-(1-D-ribityl)lumazine + 2 H2O + Phosphate  (cytosol)

54. Riboflavin synthase, EC 2.5.1.9
   2 6,7-Dimethyl-8-(1-D-ribityl)lumazine -> 4-(1-D-Ribitylamino)-5-aminouracil + Riboflavin C17H20N4O6  (cytosol)

55. Riboflavin kinase, EC 2.7.1.26
   ATP + Riboflavin C17H20N4O6 -> ADP + FMN C17H19N4O9P + H+  (cytosol)
   Genes: k141_61_32

56. FMN adenylyltransferase, EC 2.7.7.2
   ATP + FMN C17H19N4O9P + H+ -> FAD + Diphosphate  (cytosol)
   Genes: k141_61_32

57. L-aspartate oxidase
   L-Aspartate + Ubiquinone-8 -> H+ + Iminoaspartate + Ubiquinol-8  (cytosol)
   Genes: k141_54_52

58. L-aspartate oxidase, EC 1.5.99
   L-Aspartate + Fumarate -> H+ + Iminoaspartate + Succinate  (cytosol)
   Genes: k141_54_52

59. L-aspartate oxidase, EC 1.4.3.16
   L-Aspartate + O2 -> Hydrogen peroxide + H+ + Iminoaspartate  (cytosol)
   Genes: k141_54_52

60. 3,4-Dihydroxy-2-butanone-4-phosphate synthase, EC 4.1.99.12
   D-Ribulose 5-phosphate -> 3,4-dihydroxy-2-butanone 4-phosphate + Formate  (cytosol)

61. 1-Deoxy-D-xylulose kinase, EC 2.7.1
   ATP + 1-deoxy-D-xylulose -> ADP + 1-deoxy-D-xylulose 5-phosphate + H+  (cytosol)
   Genes: k141_83_28

62. Erythrose 4-phosphate dehydrogenase, EC 1.2.1.72
   D-Erythrose 4-phosphate + H2O + NAD+ <-> 4-Phospho-D-erythronate + 2 H+ + NADH  (cytosol)
   Genes: k141_54_65

63. Erythronate 4-phosphate (4per) dehydrogenase, EC 1.1.1.290
   4-Phospho-D-erythronate + NAD+ <-> H+ + NADH + 2-Oxo-3-hydroxy-4-phosphobutanoate  (cytosol)
   Genes: k141_2_17

64. R01195
   Reduced ferredoxin + H+ + NADP+ -> Oxidized ferredoxin + NADPH  (cytosol)
   Genes: k141_41_66

65. GDP diphosphokinase, EC 2.7.6.5
   ATP + GDP -> AMP + H+ + Guanosine 3',5'-bis(diphosphate)  (cytosol)
   Genes: k141_54_22 or k141_78_15

66. Guanosine-3',5'-bis(diphosphate) 3'-diphosphatase, EC 3.1.7.2
   H2O + Guanosine 3',5'-bis(diphosphate) -> GDP + Diphosphate  (cytosol)
   Genes: k141_54_22 or k141_78_15

67. Glutathione oxidoreductase, EC 1.8.1.7
   Oxidized glutathione + H+ + NADPH <-> 2 Reduced glutathione + NADP+  (cytosol)
   Genes: k141_61_25

68. Glutathione hydralase (periplasmic), EC 3.4.19.13
   Reduced glutathione + H2O -> Cys Gly + L-Glutamate  (periplasm)

69. GTP cyclohydrolase I, EC 3.5.4.16
   GTP + H2O -> 2-Amino-4-hydroxy-6-(erythro-1,2,3-trihydroxypropyl)dihydropteridine triphosphate + Formate + H+  (cytosol)
   Genes: k141_10_12

70. Dihydroneopterin triphosphate pyrophosphatase, EC 3.6.1.67
   2-Amino-4-hydroxy-6-(erythro-1,2,3-trihydroxypropyl)dihydropteridine triphosphate + H2O -> Dihydroneopterin monophosphate + H+ + Diphosphate  (cytosol)
   Genes: k141_0_166 or k141_34_8 or k141_41_58 or k141_51_17

71. Dihydroneopterin monophosphate dephosphorylase, EC 3.6.1.-
   Dihydroneopterin monophosphate + H2O -> Dihydroneopterin + Phosphate  (cytosol)
   Genes: k141_0_166 or k141_34_8 or k141_51_17

72. Dihydroneopterin aldolase reversible, EC 4.1.2.25
   Dihydroneopterin <-> 6-hydroxymethyl dihydropterin + Glycolaldehyde  (cytosol)
   Genes: k141_10_14

73. 6-hydroxymethyl-dihydropterin pyrophosphokinase, EC 2.7.6.3
   6-hydroxymethyl dihydropterin + ATP -> 6-hydroxymethyl-dihydropterin pyrophosphate + AMP + H+  (cytosol)
   Genes: k141_10_14

74. GTP diphosphokinase, EC 2.7.6.5
   ATP + GTP -> AMP + Guanosine 3'-diphosphate 5'-triphosphate + H+  (cytosol)
   Genes: k141_54_22 or k141_78_15

75. Guanosine 3'-diphosphate 5'-triphosphate 3'-diphosphatase, EC 3.1.7.2
   Guanosine 3'-diphosphate 5'-triphosphate + H2O -> GTP + Diphosphate  (cytosol)
   Genes: k141_78_15

76. Guanosine-5'-triphosphate,3'-diphosphate diphosphatase, EC 3.6.1.11, 3.6.1.40
   Guanosine 3'-diphosphate 5'-triphosphate + H2O -> H+ + Phosphate + Guanosine 3',5'-bis(diphosphate)  (cytosol)
   Genes: k141_32_14 or k141_76_21

77. Hydroxyethylthiazole kinase, EC 2.7.1.50
   4-Methyl-5-(2-hydroxyethyl)-thiazole + ATP -> 4-Methyl-5-(2-phosphoethyl)-thiazole + ADP + H+  (cytosol)
   Genes: k141_16_15

78. Hydroxymethylpyrimidine kinase (ATP), EC 2.7.1.49
   4-Amino-5-hydroxymethyl-2-methylpyrimidine + ATP -> 4-Amino-2-methyl-5-phosphomethylpyrimidine + ADP + H+  (cytosol)
   Genes: k141_16_18

79. Isochorismate synthase, EC 5.4.4.2
   Chorismate <-> Isochorismate  (cytosol)

80. Lipoyl-adenylate protein ligase
   Lipoyl-AMP -> AMP + Lipoate (protein bound)  (cytosol)
   Genes: k141_59_45

81. L threonine kinase, EC 2.7.1.177
   ATP + L-Threonine -> ADP + H+ + L-Threonine O-3-phosphate  (cytosol)
   Genes: k141_41_36 or k141_67_8

82. NAD diphosphatase, EC 3.6.1.22, 3.6.1.9
   H2O + NAD+ -> AMP + 2 H+ + NMN  (cytosol)
   Genes: k141_16_80 or k141_59_40

83. Nicotinamide-nucleotide adenylyltransferase, EC 2.7.7.1, 2.7.7.18
   ATP + H+ + NMN -> NAD+ + Diphosphate  (cytosol)
   Genes: k141_76_11

84. NAD kinase, EC 2.7.1.23
   ATP + NAD+ -> ADP + H+ + NADP+  (cytosol)
   Genes: k141_45_45

85. NAD nucleosidase, EC 3.2.2.5, 3.2.2.6, 3.5.1.-
   H2O + NAD+ -> ADPribose + H+ + Nicotinamide  (cytosol)

86. NAD synthase (nh3), EC 6.3.1.5, 6.3.5.1
   ATP + Deamino-NAD+ + Ammonium -> AMP + H+ + NAD+ + Diphosphate  (cytosol)
   Genes: k141_82_47

87. Nicotinic acid mononucleotide pyrophosphorylase, EC 6.3.4.21
   ATP + H2O + Nicotinate + 5-Phospho-alpha-D-ribose 1-diphosphate -> ADP + Nicotinate D-ribonucleotide + Phosphate + Diphosphate  (cytosol)
   Genes: k141_0_23

88. PDBL_3
   Dihydroxyacetone phosphate + L-Glutamine + D-Ribulose 5-phosphate -> L-Glutamate + 3 H2O + H+ + Phosphate + Pyridoxal 5'-phosphate  (cytosol)
   Genes: k141_9_3 and k141_9_4

89. PDBL_4
   Dihydroxyacetone phosphate + L-Glutamine + Alpha-D-Ribose 5-phosphate -> L-Glutamate + 3 H2O + H+ + Phosphate + Pyridoxal 5'-phosphate  (cytosol)
   Genes: k141_9_3 and k141_9_4

90. Phosphopantothenoylcysteine decarboxylase, EC 4.1.1.36
   N-((R)-4-Phosphopantothenoyl)-L-cysteine + H+ -> CO2 + Pantetheine 4'-phosphate  (cytosol)

91. Pantetheine-phosphate adenylyltransferase, EC 2.7.7.3
   ATP + H+ + Pantetheine 4'-phosphate -> Dephospho-CoA + Diphosphate  (cytosol)
   Genes: k141_0_35 or k141_76_48

92. Dephospho-CoA kinase, EC 2.7.1.24
   ATP + Dephospho-CoA -> ADP + CoA + H+  (cytosol)
   Genes: k141_76_48

93. Pyridoxine kinase, EC 2.7.1.35
   ATP + Pyridoxine -> ADP + H+ + Pyridoxine 5'-phosphate  (cytosol)
   Genes: k141_82_27

94. Pyridoxine 5'-phosphate oxidase (anaerboic
   NAD+ + Pyridoxine 5'-phosphate -> H+ + NADH + Pyridoxal 5'-phosphate  (cytosol)

95. O-succinylbenzoate-CoA synthase, EC 4.2.1.113
   2-Succinyl-6-hydroxy-2,4-cyclohexadiene-1-carboxylate -> H2O + O-Succinylbenzoate  (cytosol)

96. O-succinylbenzoate-CoA ligase, EC 6.2.1.26
   ATP + CoA + O-Succinylbenzoate -> AMP + Diphosphate + O-Succinylbenzoyl-CoA  (cytosol)
   Genes: k141_37_61

97. Naphthoate synthase, EC 4.1.3.36
   O-Succinylbenzoyl-CoA -> CoA + 1,4-Dihydroxy-2-naphthoate  (cytosol)

98. Tyrosine lyase, EC 4.1.99.19
   S-Adenosyl-L-methionine + NADPH + L-Tyrosine -> P-Cresol + 5'-Deoxyadenosine + Dehydroglycine + H+ + L-Methionine + NADP+  (cytosol)
   Genes: k141_45_32

99. 3-methyl-2-oxobutanoate hydroxymethyltransferase, EC 2.1.2.11
   3-Methyl-2-oxobutanoate + H2O + 5,10-Methylenetetrahydrofolate -> 2-Dehydropantoate + 5,6,7,8-Tetrahydrofolate  (cytosol)

100. 2-dehydropantoate 2-reductase, EC 1.1.1.169
   2-Dehydropantoate + H+ + NADPH -> NADP+ + (R)-Pantoate  (cytosol)
   Genes: k141_73_21 or k141_73_22

101. Pantothenate synthase, EC 6.3.2.1
   Beta-Alanine + ATP + (R)-Pantoate -> AMP + H+ + (R)-Pantothenate + Diphosphate  (cytosol)
   Genes: k141_3_66

102. Pantothenate kinase, EC 2.7.1.33
   ATP + (R)-Pantothenate -> D-4'-Phosphopantothenate + ADP + H+  (cytosol)
   Genes: k141_59_102

103. 4-Hydroxy-L-threonine kinase, EC 2.7.1
   4-Hydroxy-L-threonine + ATP -> ADP + H+ + O-Phospho-4-hydroxy-L-threonine  (cytosol)

104. 4-Hydroxy-L-threonine synthase, EC 4.2.3.1
   H2O + O-Phospho-4-hydroxy-L-threonine -> 4-Hydroxy-L-threonine + Phosphate  (cytosol)
   Genes: k141_76_7